Model Exported from COBRA Toolbox (emilpaulitz/PCM): Pentose phosphate pathway
Organism: Arabidopsis thaliana
10 reactions and 9 genes.

reaction | equation | compartment | EC | gene rule | PMID
6PGL_h: 6-Phosphogluconolactonase | H2O, water + Glucono-delta-lactone-6-phosphate => H+, proton + 6-Phospho-D-gluconate | chloroplast | 3.1.1.31 | LOC110872971 | -
R00756: ATP:D-fructose-6-phosphate 1-phosphotransferase | Adenosine 5-triphosphate + H+, proton + D-Fructose 6-phosphate => Adenosine 5-diphosphate + Fructose 1,6-bisphosphate | chloroplast | 2.7.1.11 | LOC110872796 or LOC110915118 or lcl_NC_035440.2_prot_XP_021977362.1_1738 or lcl_NC_035444.2_prot_XP_022015447.1_3247 | -
R01057: D-Ribose 1,5-phosphomutase | alpha-D-Ribose 1-phosphate <=> 2 H+, proton + D-Ribose 5-phosphate | chloroplast | 5.4.2.2 | PGM | -
6PGDHNAD_h: 6PG dehydrogenase | NAD+ + 6-Phospho-D-gluconate <=> NADH + CO2, carbon dioxide + Ribulose 5-phosphate | chloroplast | 1.1.1.44 | lcl_NC_035434.2_prot_XP_022020204.1_2125 | -
6PGDHNADP_h: 6PG dehydrogenase | NADP+ + 6-Phospho-D-gluconate <=> NADPH + CO2, carbon dioxide + Ribulose 5-phosphate | chloroplast | 1.1.1.44 | lcl_NC_035434.2_prot_XP_022020204.1_2125 | -
R01058: D-glyceraldehyde 3-phosphate:NADP+ oxidoreductase | H2O, water + NADP+ + Glyceraldehyde 3-phosphate => NADPH + 2 H+, proton + 3-Phosphoglycerate | chloroplast | 1.2.1.9, 1.2.1.90 | - | -
R01520: beta-D-glucose:NAD+ 1-oxoreductase | NAD+ + beta-D-Glucose => NADH + H+, proton + D-Glucono-1,5-lactone | chloroplast | 1.1.1.47 | GRMZM2G177077_T01.CDS | -
R01519: D-glucono-1,5-lactone lactonohydrolase | H2O, water + D-Glucono-1,5-lactone => D-Gluconic acid | chloroplast | 3.1.1.17 | - | -
R01737: ATP:D-gluconate 6-phosphotransferase | Adenosine 5-triphosphate + D-Gluconic acid => Adenosine 5-diphosphate + 2 H+, proton + 6-Phospho-D-gluconate | chloroplast | 2.7.1.12 | Potri.019G048200 | -
R01521: beta-D-glucose:NADP+ 1-oxoreductase | NADP+ + beta-D-Glucose => NADPH + H+, proton + D-Glucono-1,5-lactone | chloroplast | 1.1.1.47 | GRMZM2G177077_T01.CDS | -

Genes: LOC110872796, LOC110915118, lcl_NC_035440.2_prot_XP_021977362.1_1738, lcl_NC_035444.2_prot_XP_022015447.1_3247, lcl_NC_035434.2_prot_XP_022020204.1_2125, LOC110872971, PGM, GRMZM2G177077_T01.CDS, Potri.019G048200